One subsystem of Core_model_1_0_0_alpha (Subasree514/Flux_Simulations), a genome-scale metabolic model of an organism or community that the file does not name: 6 reactions.

reaction | equation | compartment | EC | gene rule | PMID
CDPDIGLYSYN-RXN:phosphatidate cytidylyltransferase | H+ + CTP + L-PHOSPHATIDATE => PPi + CDPDIACYLGLYCEROL | mitochondrion | 2.7.7.41 | - | -
PHOSPHAGLYPSYN-RXN:Phosphatidylglycerol phosphate synthase | CDPDIACYLGLYCEROL + GLYCEROL-3P => H+ + CMP + L-1-PHOSPHATIDYL-GLYCEROL-P | mitochondrion | 2.7.8.5 | - | -
PGPPHOSPHA-RXN:Phosphatidylglycerophosphate phosphatase | L-1-PHOSPHATIDYL-GLYCEROL-P + H2O => L-1-PHOSPHATIDYL-GLYCEROL + Pi | mitochondrion | 3.1.3.27 | - | -
CDPDIGLYSYN-RXN:phosphatidate cytidylyltransferase | H+ + L-PHOSPHATIDATE + CTP => PPi + CDPDIACYLGLYCEROL | plastid | 2.7.7.41 | - | -
PHOSPHAGLYPSYN-RXN:Phosphatidylglycerol phosphate synthase | GLYCEROL-3P + CDPDIACYLGLYCEROL => CMP + H+ + L-1-PHOSPHATIDYL-GLYCEROL-P | plastid | 2.7.8.5 | - | -
PGPPHOSPHA-RXN:Phosphatidylglycerophosphate phosphatase | H2O + L-1-PHOSPHATIDYL-GLYCEROL-P + H+ => L-1-PHOSPHATIDYL-GLYCEROL + Pi | plastid | 3.1.3.27 | - | -

Subsystem: Phosphatidylglycerol Biosynthesis